Arginine and proline metabolism in an organism or community that the file does not name
Subsystem of bin28.fa_assembly.RAST.mdl (vicru93/Community-scale-metabolic-modelling-in-AD), a genome-scale metabolic model of an organism or community that the file does not name. It holds 18 reactions and 22 genes.
The model file names no subsystems; reactions are grouped by the subsystem or pathway that their identifiers have in BiGG, VMH, KEGG or MetaCyc, so a group may be only a fragment of its pathway.

1. L-arginine carboxy-lyase (agmatine-forming) (rxn00405_c0), EC 4.1.1.19
   L-Arginine + H+ => CO2 + Agmatine  (cytosol)
   Genes: bin28.fa_assembly.RAST.CDS.899_mRNA and bin28.fa_assembly.RAST.CDS.899

2. Agmatine amidinohydrolase (rxn00858_c0), EC 3.5.3.11
   H2O + Agmatine => Urea + Putrescine  (cytosol)
   Genes: bin28.fa_assembly.RAST.CDS.902 and bin28.fa_assembly.RAST.CDS.902_mRNA

3. 4-Aminobutyraldehyde:NAD+ oxidoreductase (rxn01459_c0), EC 1.2.1.3
   H2O + NADP + 4-Aminobutanal => NADPH + 2 H+ + GABA  (cytosol)
   Genes: bin28.fa_assembly.RAST.CDS.312_mRNA and bin28.fa_assembly.RAST.CDS.99_mRNA and bin28.fa_assembly.RAST.CDS.313_mRNA and bin28.fa_assembly.RAST.CDS.99 and bin28.fa_assembly.RAST.CDS.313 and bin28.fa_assembly.RAST.CDS.312

4. 4-aminobutanal:NAD+ 1-oxidoreductase (rxn01851_c0), EC 1.2.1.19, 1.2.1.-, 1.2.1.3
   H2O + NAD + 4-Aminobutanal => NADH + 2 H+ + GABA  (cytosol)
   Genes: bin28.fa_assembly.RAST.CDS.312_mRNA and bin28.fa_assembly.RAST.CDS.99_mRNA and bin28.fa_assembly.RAST.CDS.313_mRNA and bin28.fa_assembly.RAST.CDS.99 and bin28.fa_assembly.RAST.CDS.313 and bin28.fa_assembly.RAST.CDS.312

5. L-Glutamate 5-semialdehyde:NAD+ oxidoreductase (rxn00183_c0), EC 1.5.1.12, 1.2.1.88
   H2O + NAD + L-Glutamate5-semialdehyde => NADH + L-Glutamate + 2 H+  (cytosol)
   Genes: (bin28.fa_assembly.RAST.CDS.476 and bin28.fa_assembly.RAST.CDS.476_mRNA and bin28.fa_assembly.RAST.CDS.615 and bin28.fa_assembly.RAST.CDS.615_mRNA) or (bin28.fa_assembly.RAST.CDS.476 and bin28.fa_assembly.RAST.CDS.615)

6. Acetyl-CoA:L-glutamate N-acetyltransferase (rxn00192_c0), EC 2.3.1.1
   Acetyl-CoA + L-Glutamate => CoA + H+ + N-Acetyl-L-glutamate  (cytosol)
   Genes: bin28.fa_assembly.RAST.CDS.86_mRNA and bin28.fa_assembly.RAST.CDS.19_mRNA and bin28.fa_assembly.RAST.CDS.19 and bin28.fa_assembly.RAST.CDS.86

7. ATP:N-acetyl-L-glutamate 5-phosphotransferase (rxn01917_c0), EC 2.7.2.8
   ATP + N-Acetyl-L-glutamate => n-acetylglutamyl-phosphate + ADP  (cytosol)

8. N-acetyl-L-glutamate-5-semialdehyde:NADP+ 5-oxidoreductase (phosphrylating) (rxn02465_c0), EC 1.2.1.38
   NADPH + H+ + n-acetylglutamyl-phosphate => NADP + Phosphate + 2-Acetamido-5-oxopentanoate  (cytosol)

9. N2-Acetyl-L-ornithine:2-oxoglutarate aminotransferase (rxn01637_c0), EC 2.6.1.11
   2-Acetamido-5-oxopentanoate + L-Glutamate => 2-Oxoglutarate + N-Acetylornithine  (cytosol)

10. N2-Acetyl-L-ornithine amidohydrolase (rxn00469_c0), EC 3.5.1.14, 3.5.1.16
   H2O + N-Acetylornithine <=> Acetate + Ornithine  (cytosol)
   Genes: bin28.fa_assembly.RAST.CDS.1295 and bin28.fa_assembly.RAST.CDS.1295_mRNA

11. N-acetyl-L-citrulline amidohydrolase (rxn15972_c0), EC 3.5.1.16
   H2O + N-Acetyl-L-citrulline <=> Acetate + Citrulline  (cytosol)
   Genes: bin28.fa_assembly.RAST.CDS.1295 and bin28.fa_assembly.RAST.CDS.1295_mRNA

12. L-ornithine carboxy-lyase (putrescine-forming) (rxn00470_c0), EC 4.1.1.17
   Ornithine + H+ => CO2 + Putrescine  (cytosol)

13. Carbamoyl-phosphate:L-ornithine carbamoyltransferase (rxn01019_c0), EC 2.1.3.3
   Ornithine + Carbamoylphosphate => Phosphate + H+ + Citrulline  (cytosol)

14. L-glutamate 5-semialdehyde dehydratase (spontaneous) (rxn02374_c0)
   L-Glutamate5-semialdehyde => H2O + H+ + 1-Pyrroline-5-carboxylate  (cytosol)

15. L-Proline:NAD+ 5-oxidoreductase (rxn00929_c0), EC 1.5.1.2
   NADH + 2 H+ + 1-Pyrroline-5-carboxylate => NAD + L-Proline  (cytosol)

16. rxn05129 (rxn05129_c0)
   Phosphocreatine => Phosphate + Creatinine  (cytosol)

17. Creatinine iminohydrolase (rxn02090_c0), EC 3.5.4.21, 3.5.4.1
   H2O + H+ + Creatinine <=> NH3 + N-Methylhydantoin  (cytosol)
   Genes: bin28.fa_assembly.RAST.CDS.1272_mRNA and bin28.fa_assembly.RAST.CDS.1272

18. 2,3-diketo-5-methylthio-1-phosphopentane degradation reaction (rxn08349_c0)
   3 H2O + 2 NAD + 2,3-diketo5-methylthio-1-phosphopentane => 4-methylthio 2-oxobutyrate + 2 NADH + Phosphate + Formate + 4 H+  (cytosol)